SRR9220335.asm1 (Gibbons-Lab/2021_microbiome_course_data): Transport, Outer Membrane
Organism: an organism or community that the file does not name
90 reactions and 27 genes.
The model file names no subsystems; reactions are grouped by the subsystem or pathway that their identifiers have in BiGG, VMH, KEGG or MetaCyc, so a group may be only a fragment of its pathway.

1. 1,3-propanediol transporter via diffusion (extracellular to periplasm) (13PPDtex)
   1,3-Propanediol [extracellular space] ⇌ 1,3-Propanediol [periplasm]

2. 1,4-alpha-D-glucan transport via diffusion (extracellular to periplasm) irreversible (14GLUCANtexi), EC 2.4.1.161
   1,4-alpha-D-glucan [extracellular space] → 1,4-alpha-D-glucan [periplasm]
   Genes: k141_117_27

3. 2 5 diketo D gluconate transport via diffusion  extracellular to periplasm (25DKGLCNtex)
   2,5-diketo-D-gluconate [extracellular space] ⇌ 2,5-diketo-D-gluconate [periplasm]

4. 3-methylbutanoic acid transport via diffusion (extracellular to periplasm) (3MBtex)
   3-Methylbutanoic acid [extracellular space] ⇌ 3-Methylbutanoic acid [periplasm]

5. 3OXOADPt LPAREN ex RPAREN (3OXOADPt_ex)
   3-Oxoadipate [extracellular space] ⇌ 3-Oxoadipate [periplasm]

6. P-aminobenzoyl glutamate transport via diffusion (extracellular to periplasm) (4ABZGLUtex)
   4-aminobenzoyl-glutamate [extracellular space] ⇌ 4-aminobenzoyl-glutamate [periplasm]
   Genes: k141_130_69 or k141_181_26 or k141_185_101 or k141_301_40

7. 6 acetylthiohexanoic acid transport via diffusion  extracellular to periplasm (6ATHAtexi)
   6 acetylthiohexanoic acid [extracellular space] → 6 acetylthiohexanoic acid [periplasm]

8. N-acetylneuraminate transport via diffusion (extracellular to periplasm) (ACNAMtex)
   N-Acetylneuraminate [extracellular space] ⇌ N-Acetylneuraminate [periplasm]
   Genes: k141_130_69 or k141_301_40 or k141_99_19

9. Adenosine transport via diffusion (extracellular to periplasm) (ADNtex)
   Adenosine [extracellular space] ⇌ Adenosine [periplasm]
   Genes: k141_327_48

10. Ai2 transport, outer membrane (AI2tex)
   (2R,4S)-2-methyl-2,3,3,4-tetrahydroxytetrahydrofuran [extracellular space] ⇌ (2R,4S)-2-methyl-2,3,3,4-tetrahydroxytetrahydrofuran [periplasm]
   Genes: k141_130_69 or k141_181_26 or k141_185_101 or k141_301_40

11. L Alaninylhistidine transport via diffusion  extracellular to periplasm (ALAHIStex)
   L alaninylhistidine [extracellular space] ⇌ L alaninylhistidine [periplasm]

12. L Alaninylleucine transport via diffusion  extracellular to periplasm (ALALEUtex)
   L alaninylleucine [extracellular space] ⇌ L alaninylleucine [periplasm]

13. L Alaninylthreonine transport via diffusion  extracellular to periplasm (ALATHRtex)
   L alaninylthreonine [extracellular space] ⇌ L alaninylthreonine [periplasm]

14. L Alaninyltryptophan transport via diffusion  extracellular to periplasm (ALATRPtex)
   L alaninyltryptophan [extracellular space] ⇌ L alaninyltryptophan [periplasm]

15. Ampicilin transport  extracellular (APCtex)
   Ampicillin [extracellular space] ⇌ Ampicillin [periplasm]

16. Arsenate transporter (extracellular to periplasm) (ASO4tex)
   Arsenate [extracellular space] ⇌ Arsenate [periplasm]

17. Benzoate transport via diffusion (extracellular to periplasm) (BZtex)
   Benzoate [extracellular space] ⇌ Benzoate [periplasm]

18. L Carnosine transport via diffusion  extracellular to periplasm (CARNtex)
   L-Carnosine [extracellular space] ⇌ L-Carnosine [periplasm]

19. Chloramphenicol transport via TolC system (CMtpp)
   Chloramphenicol [periplasm] + H+ [periplasm] → Chloramphenicol [extracellular space] + H+ [cytosol]
   Genes: (k141_109_43 and k141_324_31 and k141_66_30) or (k141_116_188 and k141_66_30 and k141_66_31) or (k141_258_108 and k141_258_109 and k141_258_110) or (k141_324_31 and k141_66_30 and k141_66_31)

20. Co transport via diffusion (extracellular to periplasm) (COt_1)
   Carbon monoxide [extracellular space] ⇌ Carbon monoxide [periplasm]
   Genes: none (spontaneous)

21. Coprogen transport via ton system (extracellular) (CPGNtonex)
   Coprogen [extracellular space] + H+ [periplasm] → Coprogen [periplasm] + H+ [cytosol]
   Genes: (k141_209_14 and k141_324_60 and k141_324_61) or (k141_209_14 and k141_254_58 and k141_324_60 and k141_324_61)

22. Creatine transport via diffusion  extracellular to periplasm (CREATtex)
   Creatine cytosol [extracellular space] ⇌ Creatine cytosol [periplasm]

23. Cupper transport via ton system  extracellular (CU2tonex)
   Copper [extracellular space] + H+ [periplasm] → Copper [periplasm] + H+ [cytosol]
   Genes: k141_324_60 and k141_324_61

24. Deoxyadenosine transport via diffusion (extracellular to periplasm) (DADNtex)
   Deoxyadenosine [extracellular space] ⇌ Deoxyadenosine [periplasm]
   Genes: k141_327_48

25. Deoxycytidine transport via diffusion (extracellular to periplasm) (DCYTtex)
   Deoxycytidine [extracellular space] ⇌ Deoxycytidine [periplasm]
   Genes: k141_327_48

26. Fatty acid (dodecanoate) transport via facilitated irreversible diffusion (extracellular to periplasm) (DDCAtexi)
   Dodecanoate (n-C12:0) [extracellular space] → Dodecanoate (n-C12:0) [periplasm]
   Genes: k141_244_71

27. D lysine transport via diffusion  extracellular to periplasm (DLYStex)
   D-Lysine [extracellular space] ⇌ D-Lysine [periplasm]

28. Dimethylglycine transport via diffusion  extracellular to periplasm (DMGLYtex)
   N,N-Dimethylglycine [extracellular space] ⇌ N,N-Dimethylglycine [periplasm]

29. D ornithine transport via diffusion  extracellular to periplasm (DORNtex)
   D-Ornithine [extracellular space] ⇌ D-Ornithine [periplasm]

30. Doxorubicin transport via TolC system (DOXRBCNtpp)
   Doxorubicin [periplasm] + H+ [periplasm] → Doxorubicin [extracellular space] + H+ [cytosol]
   Genes: (k141_109_43 and k141_324_31 and k141_66_30) or (k141_324_31 and k141_66_30 and k141_66_31)

31. Deoxyuridine transport via diffusion (extracellular to periplasm) (DURItex)
   Deoxyuridine [extracellular space] ⇌ Deoxyuridine [periplasm]
   Genes: k141_327_48

32. D valine transport via diffusion  extracellular to periplasm (DVALtex)
   D Valine [extracellular space] ⇌ D Valine [periplasm]

33. FAD transport, outer membrane (FADtex)
   Flavin adenine dinucleotide oxidized [periplasm] ⇌ Flavin adenine dinucleotide oxidized [extracellular space]
   Genes: k141_130_69 or k141_181_26 or k141_185_101 or k141_301_40

34. Ferric-dicitrate transport via ton system (extracellular) (FE3DCITtonex)
   Fe(III)dicitrate [extracellular space] + H+ [periplasm] → Fe(III)dicitrate [periplasm] + H+ [cytosol]
   Genes: (k141_154_14 and k141_324_60 and k141_324_61) or (k141_122_104 and k141_209_14 and k141_324_60 and k141_324_61) or (k141_154_14 and k141_209_14 and k141_324_60 and k141_324_61)

35. Ferric 2,3-dihydroxybenzoylserine transport via ton system (extracellular) (FE3DHBZStonex)
   Ferric 2,3-dihydroxybenzoylserine [extracellular space] + H+ [periplasm] → Ferric 2,3-dihydroxybenzoylserine [periplasm] + H+ [cytosol]
   Genes: (k141_209_14 and k141_324_60 and k141_324_61) or (k141_209_14 and k141_238_58 and k141_324_60 and k141_324_61) or (k141_209_14 and k141_315_34 and k141_324_60 and k141_324_61)

36. Fe(III)hydroxamine transport via ton system (extracellular) (FE3HOXtonex)
   Fe(III)hydroxamate [extracellular space] + H+ [periplasm] → Fe(III)hydroxamate [periplasm] + H+ [cytosol]
   Genes: (k141_209_14 and k141_324_60 and k141_324_61) or (k141_209_14 and k141_324_60 and k141_324_61 and k141_325_16)

37. Fe-enterobactin transport via ton system (extracellular) (FEENTERtonex)
   Fe-enterobactin [extracellular space] + H+ [periplasm] → Fe-enterobactin [periplasm] + H+ [cytosol]
   Genes: (k141_116_176 and k141_324_60 and k141_324_61) or (k141_209_14 and k141_324_60 and k141_324_61) or (k141_116_176 and k141_209_14 and k141_324_60 and k141_324_61)

38. Ferroxamine transport via ton system (extracellular) (FEOXAMtonex)
   Generic ferrioxamine-Fe-III [extracellular space] + H+ [periplasm] → Generic ferrioxamine-Fe-III [periplasm] + H+ [cytosol]
   Genes: (k141_209_14 and k141_324_60 and k141_324_61) or (k141_324_60 and k141_324_61 and k141_325_16) or (k141_209_14 and k141_324_60 and k141_324_61 and k141_325_16)

39. FMN transport, outer membrane (FMNtex)
   FMN C17H19N4O9P [periplasm] ⇌ FMN C17H19N4O9P [extracellular space]
   Genes: k141_130_69 or k141_181_26 or k141_185_101 or k141_301_40

40. Fusidic acid transport via TolC system (FUSAtpp)
   Fusidic acid [periplasm] + H+ [periplasm] → Fusidic acid [extracellular space] + H+ [cytosol]
   Genes: (k141_109_43 and k141_324_31 and k141_66_30) or (k141_324_31 and k141_66_30 and k141_66_31)

41. L Glycinylglutamine transport via diffusion  extracellular to periplasm (GLYGLNtex)
   L glycinylglutamine [extracellular space] ⇌ L glycinylglutamine [periplasm]

42. L Histidinylglycine transport via diffusion  extracellular to periplasm (GLYGLUtex)
   L glycinylglutamate [extracellular space] ⇌ L glycinylglutamate [periplasm]

43. L Glycinylglycine transport via diffusion  extracellular to periplasm (GLYGLYtex)
   Glycylglycine [extracellular space] ⇌ Glycylglycine [periplasm]

44. L Glycinylmethionine transport via diffusion  extracellular to periplasm (GLYMETtex)
   L Glycinylmethionine [extracellular space] ⇌ L Glycinylmethionine [periplasm]

45. L GlyPhe transport via diffusion  extracellular to periplasm (GLYPHEtex)
   Glycylphenylalanine [extracellular space] ⇌ Glycylphenylalanine [periplasm]

46. L Glycinylserine transport via diffusion  extracellular to periplasm (GLYSERtex)
   L glycinylserine [extracellular space] ⇌ L glycinylserine [periplasm]

47. Guanine transport via diffusion (extracellular to periplasm) (GUAtex)
   Guanine [extracellular space] ⇌ Guanine [periplasm]
   Genes: k141_327_48

48. S 3 Hydroxyacetylthio acid transport diffusion C40  extracellularperiplasm (HAT40tex)
   3 Hydroxy 4 acetylthiobutanoic acid [periplasm] ⇌ 3 Hydroxy 4 acetylthiobutanoic acid [extracellular space]

49. Hexadecanoate transport via facilitated irreversible diffusion (extracellular to periplasm) (HDCAtexi)
   Hexadecanoate (n-C16:0) [extracellular space] → Hexadecanoate (n-C16:0) [periplasm]
   Genes: k141_244_71

50. Hexadecenoate transport via facilitated irreversible diffusion (extracellular to periplasm) (HDCEAtexi)
   Hexadecenoate (n-C16:1) [extracellular space] → Hexadecenoate (n-C16:1) [periplasm]
   Genes: k141_244_71

51. L Histidinylglycine transport via diffusion  extracellular to periplasm (HISGLYtex)
   L histidinylglycine [extracellular space] ⇌ L histidinylglycine [periplasm]

52. L Histidinylhistidine transport via diffusion  extracellular to periplasm (HISHIStex)
   L histidinylhistidine [extracellular space] ⇌ L histidinylhistidine [periplasm]

53. 4-hydroxyphenylacetate transport via diffusion (extracellular to periplasm) (HPAtex)
   4-Hydroxyphenylacetate [extracellular space] ⇌ 4-Hydroxyphenylacetate [periplasm]
   Genes: k141_130_69 or k141_181_26 or k141_185_101 or k141_301_40

54. Heptanoate transport via diffusion  extracellular to periplasm (HPAtexi)
   Heptanoate [extracellular space] → Heptanoate [periplasm]

55. Indole 3 acetate transport  exterior (IND3ACtex)
   Indole 3 acetate [periplasm] ⇌ Indole 3 acetate [extracellular space]

56. Inosine transport via diffusion (extracellular to periplasm) (INStex)
   Inosine [extracellular space] ⇌ Inosine [periplasm]
   Genes: k141_327_48

57. Leucylleucine transport via diffusion  extracellular to periplasm (LEULEUtex)
   Leucylleucine [extracellular space] ⇌ Leucylleucine [periplasm]

58. Linoleic acid  n C182  transport periplasm (LNLCtexi)
   Linoleic acid (all cis C18:2) n-6 [extracellular space] → Linoleic acid (all cis C18:2) n-6 [periplasm]

59. Maltohexaose transport via diffusion (extracellular to periplasm) irreversible (MALTHXtexi)
   Maltohexaose [extracellular space] → Maltohexaose [periplasm]
   Genes: k141_117_27

60. MaltopentaoseMaltotriose transport via diffusion (extracellular to periplasm) irreversible (MALTPTtexi)
   Maltopentaose [extracellular space] → Maltopentaose [periplasm]
   Genes: k141_117_27

61. Maltotriose transport via diffusion (extracellular to periplasm) irreversible (MALTTRtexi)
   Maltotriose [extracellular space] → Maltotriose [periplasm]
   Genes: k141_117_27

62. MaltotetraoseMaltotriose transport via diffusion (extracellular to periplasm) irreversible (MALTTTRtexi)
   Maltotetraose [extracellular space] → Maltotetraose [periplasm]
   Genes: k141_117_27

63. MaltoseMaltotriose transport via diffusion (extracellular to periplasm) irreversible (MALTtexi)
   Maltose [extracellular space] → Maltose [periplasm]
   Genes: k141_117_27

64. 1-O-methyl-Beta-D-glucuronate via diffusion (extracellular) (METGLCURtex)
   1-O-methyl-Beta-D-glucuronate [extracellular space] ⇌ 1-O-methyl-Beta-D-glucuronate [periplasm]
   Genes: k141_130_69 or k141_181_26 or k141_185_101 or k141_301_40

65. Myo-inositol phosphate transport via diffusion (extracellular to periplasm) (MINOHPtexi)
   Myo-Inositol hexakisphosphate [extracellular space] → Myo-Inositol hexakisphosphate [periplasm]

66. M xylene  outer membrane porin transport (M_Xylt1)
   M-Xylene [extracellular space] ⇌ M-Xylene [periplasm]

67. Nonanoate transport via diffusion  extracellular to periplasm (NONAtexi)
   Nonanoate [extracellular space] → Nonanoate [periplasm]

68. Octadecanoate transport via facilitated irreversible diffusion (extracellular to periplasm) (OCDCAtexi)
   Octadecanoate (n-C18:0) [extracellular space] → Octadecanoate (n-C18:0) [periplasm]
   Genes: k141_244_71

69. Octadecenoate (n-C18:1) transport via facilitated irreversible diffusion (extracellular to periplasm) (OCDCEAtexi)
   Octadecenoate (n-C18:1) [extracellular space] → Octadecenoate (n-C18:1) [periplasm]
   Genes: k141_244_71

70. Oxalate:Formate antiporter (extracellular to periplasm) (OXFOtex)
   Oxalate [extracellular space] ⇌ Oxalate [periplasm]

71. Pentasulfonate transport via diffusion  extracellular to periplasm (PENTSOtex)
   Pentanesulfonate [extracellular space] ⇌ Pentanesulfonate [periplasm]

72. 1  Phenyldecanoic acid transport via diffusion  extracellular to periplasm (PHEDCAtexi)
   10 Phenyldecanoic acid [extracellular space] → 10 Phenyldecanoic acid [periplasm]

73. 7 Phenylheptanoic acid transport via diffusion  extracellular to periplasm (PHEHPAtexi)
   7 Phenylheptanoic acid [extracellular space] → 7 Phenylheptanoic acid [periplasm]

74. 6 Phenylhexanoic transport via diffusion  extracellular to periplasm (PHEHXAtexi)
   6 Phenylhexanoic acid [extracellular space] → 6 Phenylhexanoic acid [periplasm]

75. Heme ton dependend transport system  extracellular to periplasm (PHEMEtonex)
   H+ [periplasm] + Protoheme [extracellular space] → H+ [cytosol] + Protoheme [periplasm]
   Genes: k141_324_60 and k141_324_61 and k141_90_31

76. 9 Phenylnonanoic acid transport via diffusion  extracellular to periplasm (PHENONAtexi)
   9 Phenylnonanoic acid [extracellular space] → 9 Phenylnonanoic acid [periplasm]

77. 8 Phenyloctanoic acid transport via diffusion  extracellular to periplasm (PHEOCTAtexi)
   8 Phenyloctanoic acid [extracellular space] → 8 Phenyloctanoic acid [periplasm]

78. 5 Phenylvaleric acid transport via diffusion  extracellular to periplasm (PHEPTtexi)
   5 phenylvaleric acid [extracellular space] → 5 phenylvaleric acid [periplasm]

79. Pentanoate transport via diffusion (extracellular to periplasm) (PTAtex)
   Pentanoate [extracellular space] ⇌ Pentanoate [periplasm]

80. 6E  Octadec 6 enoic acid transport via facilitated irreversible diffusion  extracellular to periplasm (PTSLAtexi)
   Petroselaidic acid [extracellular space] → Petroselaidic acid [periplasm]

81. P xylene  outer membrane porin transport (P_Xylt1)
   P-methyltoluene [extracellular space] ⇌ P-methyltoluene [periplasm]

82. Salmochelin S4 Fe III transport via ton system extracellular (SALCHS4FEtonex)
   H+ [periplasm] + Salmochelin-S4-Fe-III [extracellular space] → H+ [cytosol] + Salmochelin-S4-Fe-III [periplasm]
   Genes: (k141_116_176 and k141_209_14 and k141_324_60 and k141_324_61) or (k141_209_14 and k141_238_58 and k141_324_60 and k141_324_61)

83. Siroheme ton dependend transport system  extracellular to periplasm (SHEMEtonex)
   H+ [periplasm] + Siroheme [extracellular space] → H+ [cytosol] + Siroheme [periplasm]
   Genes: k141_324_60 and k141_324_61 and k141_90_31

84. Trinitrotoluene transport via diffusion  extracellular to periplasm  irreversible (TNTtex)
   2 4 6 Trinitrotoluene [extracellular space] → 2 4 6 Trinitrotoluene [periplasm]

85. Tetradecanoate transport via facilitated irreversible diffusion (extracellular to periplasm) (TTDCAtexi)
   Tetradecanoate (n-C14:0) [extracellular space] → Tetradecanoate (n-C14:0) [periplasm]
   Genes: k141_244_71

86. Tetradecenoate transport via facilitated irreversible diffusion (extracellular to periplasm) (TTDCEAtexi)
   Tetradecenoate (n-C14:1) [extracellular space] → Tetradecenoate (n-C14:1) [periplasm]
   Genes: k141_244_71

87. Tetracycline transport via TolC system (TTRCYCtpp)
   H+ [periplasm] + Tetracycline [periplasm] → H+ [cytosol] + Tetracycline [extracellular space]
   Genes: (k141_109_43 and k141_324_31 and k141_66_30) or (k141_116_188 and k141_66_30 and k141_66_31) or (k141_258_108 and k141_258_109 and k141_258_110) or (k141_324_31 and k141_66_30 and k141_66_31)

88. Uridine transport via diffusion (extracellular to periplasm) (URItex)
   Uridine [extracellular space] ⇌ Uridine [periplasm]
   Genes: k141_327_48

89. Novobiocin transport via diffusion (extracellular to periplasm) (NOVBCNtex)
   Novobiocin [extracellular space] ⇌ Novobiocin [periplasm]
   Genes: none (spontaneous)

90. Novobiocin transport via TolC system (NOVBCNtpp)
   H+ [periplasm] + Novobiocin [periplasm] → H+ [cytosol] + Novobiocin [extracellular space]
   Genes: (k141_109_43 and k141_324_31 and k141_66_30) or (k141_324_31 and k141_66_30 and k141_66_31)

Genes: k141_117_27, k141_130_69, k141_181_26, k141_185_101, k141_301_40, k141_99_19, k141_327_48, k141_109_43, k141_324_31, k141_66_30, k141_116_188, k141_66_31, k141_258_108, k141_258_109, k141_258_110, k141_209_14, k141_324_60, k141_324_61, k141_254_58, k141_244_71, k141_154_14, k141_122_104, k141_238_58, k141_315_34, k141_325_16, k141_116_176, k141_90_31